A KEGG organism pathway
Organism: Trametes versicolor (Eukaryotes > Fungi > Basidiomycetes > Agaricomycetes)
Genes are placed on KEGG's reference pathway by orthology. The organism may not use every step.
Only part of this genome's gene assignments is listed here.

[Reaction sequence 1]
Step 1: beta-D-Glucose 6-phosphate => D-Glucono-1,5-lactone 6-phosphate. beta-D-Glucose 6-phosphate + NADP+ <=> D-Glucono-1,5-lactone 6-phosphate + NADPH + H+ (R02736, EC 1.1.1.363, 1.1.1.49). Catalysed by glucose-6-phosphate 1-dehydrogenase: TRAVEDRAFT_144139. Alternatively: beta-D-Glucose 6-phosphate + NAD+ <=> D-Glucono-1,5-lactone 6-phosphate + NADH + H+ (R10907, EC 1.1.1.363). Catalysed by glucose-6-phosphate 1-dehydrogenase: TRAVEDRAFT_144139.
Step 2: D-Glucono-1,5-lactone 6-phosphate => 6-Phospho-D-gluconate. D-Glucono-1,5-lactone 6-phosphate + H2O <=> 6-Phospho-D-gluconate (R02035, EC 3.1.1.31). Catalysed by 6-phosphogluconolactonase: TRAVEDRAFT_42276.
Step 3: 6-Phospho-D-gluconate => D-Ribulose 5-phosphate. 6-Phospho-D-gluconate + NADP+ <=> D-Ribulose 5-phosphate + CO2 + NADPH + H+ (R01528, EC 1.1.1.44). Catalysed by 6-phosphogluconate dehydrogenase: TRAVEDRAFT_39605, TRAVEDRAFT_42264. Alternatively: 6-Phospho-D-gluconate + NAD+ <=> D-Ribulose 5-phosphate + CO2 + NADH + H+ (R10221, EC 1.1.1.343). Catalysed by 6-phosphogluconate dehydrogenase: TRAVEDRAFT_39605, TRAVEDRAFT_42264.
Step 4: D-Ribulose 5-phosphate <=> D-Xylulose 5-phosphate (R01529, EC 5.1.3.1). Catalysed by ribulose-phosphate 3-epimerase: TRAVEDRAFT_158451.
Step 5: From the product of step 3: D-Ribulose 5-phosphate <=> D-Ribose 5-phosphate. D-Ribose 5-phosphate <=> D-Ribulose 5-phosphate (R01056, EC 5.3.1.6). Catalysed by ribose 5-phosphate isomerase A: TRAVEDRAFT_172153.
Step 6: D-Ribose 5-phosphate + D-Xylulose 5-phosphate <=> Sedoheptulose 7-phosphate + D-Glyceraldehyde 3-phosphate. Sedoheptulose 7-phosphate + D-Glyceraldehyde 3-phosphate <=> D-Ribose 5-phosphate + D-Xylulose 5-phosphate (R01641, EC 2.2.1.1). Catalysed by transketolase: TRAVEDRAFT_64053.
Step 7: Sedoheptulose 7-phosphate + D-Glyceraldehyde 3-phosphate <=> D-Erythrose 4-phosphate + D-Fructose 6-phosphate (R08575, EC 2.2.1.2). Catalysed by transaldolase: TRAVEDRAFT_111781, TRAVEDRAFT_30435, TRAVEDRAFT_32599, TRAVEDRAFT_54781.
Step 8: D-Erythrose 4-phosphate + D-Xylulose 5-phosphate <=> D-Fructose 6-phosphate + D-Glyceraldehyde 3-phosphate. D-Fructose 6-phosphate + D-Glyceraldehyde 3-phosphate <=> D-Erythrose 4-phosphate + D-Xylulose 5-phosphate (R01067, EC 2.2.1.1). Catalysed by transketolase: TRAVEDRAFT_64053.
Step 9: D-Fructose 6-phosphate <=> alpha-D-Glucose 6-phosphate. alpha-D-Glucose 6-phosphate <=> D-Fructose 6-phosphate (R13199, EC 5.3.1.9). Catalysed by glucose-6-phosphate isomerase: TRAVEDRAFT_171831.
Step 10: alpha-D-Glucose 6-phosphate <=> beta-D-Glucose 6-phosphate (R02739, EC 5.3.1.9). Catalysed by glucose-6-phosphate isomerase: TRAVEDRAFT_171831.

[Reaction sequence 2]
Step 1: alpha-D-Glucose => alpha-D-Glucose 6-phosphate. ATP + alpha-D-Glucose <=> ADP + alpha-D-Glucose 6-phosphate (R01786, EC 2.7.1.1). Catalysed by hexokinase: TRAVEDRAFT_116044, TRAVEDRAFT_156755.
Step 2: alpha-D-Glucose 6-phosphate <=> D-Fructose 6-phosphate. Reaction R13199 (TRAVEDRAFT_171831), as in step 9 of reaction sequence 1.
Step 3: D-Fructose 6-phosphate => D-Fructose 1,6-bisphosphate. ATP + D-Fructose 6-phosphate <=> ADP + D-Fructose 1,6-bisphosphate (R00756, EC 2.7.1.11). Catalysed by 6-phosphofructokinase 1: TRAVEDRAFT_29629.
Step 4: D-Fructose 1,6-bisphosphate <=> Glycerone phosphate + D-Glyceraldehyde 3-phosphate (R01068, EC 4.1.2.13). Catalysed by fructose-bisphosphate aldolase, class II: TRAVEDRAFT_147704, TRAVEDRAFT_31116.
Step 5: Glycerone phosphate <=> D-Glyceraldehyde 3-phosphate. D-Glyceraldehyde 3-phosphate <=> Glycerone phosphate (R01015, EC 5.3.1.1). Catalysed by triosephosphate isomerase (TIM): TRAVEDRAFT_171695.
Step 6: D-Glyceraldehyde 3-phosphate <=> 3-Phospho-D-glyceroyl phosphate. D-Glyceraldehyde 3-phosphate + Orthophosphate + NAD+ <=> 3-Phospho-D-glyceroyl phosphate + NADH + H+ (R01061, EC 1.2.1.12). Catalysed by glyceraldehyde 3-phosphate dehydrogenase (phosphorylating): TRAVEDRAFT_30062.
Step 7: 3-Phospho-D-glyceroyl phosphate <=> 3-Phospho-D-glycerate. ATP + 3-Phospho-D-glycerate <=> ADP + 3-Phospho-D-glyceroyl phosphate (R01512, EC 2.7.2.3). Catalysed by phosphoglycerate kinase: TRAVEDRAFT_146294.
Step 8: 3-Phospho-D-glycerate <=> 2-Phospho-D-glycerate. 2-Phospho-D-glycerate <=> 3-Phospho-D-glycerate (R01518, EC 5.4.2.11, 5.4.2.12). Catalysed by 2,3-bisphosphoglycerate-independent phosphoglycerate mutase: TRAVEDRAFT_25215; 2,3-bisphosphoglycerate-dependent phosphoglycerate mutase: TRAVEDRAFT_35966.
Step 9: 2-Phospho-D-glycerate <=> Phosphoenolpyruvate. 2-Phospho-D-glycerate <=> Phosphoenolpyruvate + H2O (R00658, EC 4.2.1.11). Catalysed by enolase 1/2/3: TRAVEDRAFT_54983.
Step 10: Phosphoenolpyruvate => Pyruvate. ATP + Pyruvate <=> ADP + Phosphoenolpyruvate (R00200, EC 2.7.1.40). Catalysed by pyruvate kinase: TRAVEDRAFT_110904.

[Reaction sequence 3]
Step 1: Acetyl-CoA + Oxaloacetate <=> Citrate. Citrate + CoA <=> Acetyl-CoA + H2O + Oxaloacetate (R00351, EC 2.3.3.1). Catalysed by citrate synthase: TRAVEDRAFT_29634, TRAVEDRAFT_48824.
Step 2: Citrate => Isocitrate. Citrate <=> cis-Aconitate + H2O (R01325, EC 4.2.1.3). Catalysed by aconitate hydratase: TRAVEDRAFT_170534. Then: Isocitrate <=> cis-Aconitate + H2O (R01900, EC 4.2.1.3). Catalysed by aconitate hydratase: TRAVEDRAFT_170534. Alternatively: Citrate <=> Isocitrate (R01324, EC 4.2.1.3). Catalysed by aconitate hydratase: TRAVEDRAFT_170534.
Step 3: Isocitrate => 2-Oxoglutarate. Isocitrate + NADP+ <=> Oxalosuccinate + NADPH + H+ (R01899, EC 1.1.1.42). Catalysed by isocitrate dehydrogenase: TRAVEDRAFT_31439. Then: Oxalosuccinate <=> 2-Oxoglutarate + CO2 (R00268, EC 1.1.1.42). Catalysed by isocitrate dehydrogenase: TRAVEDRAFT_31439. Alternatively: Isocitrate + NADP+ <=> 2-Oxoglutarate + CO2 + NADPH + H+ (R00267, EC 1.1.1.42). Catalysed by isocitrate dehydrogenase: TRAVEDRAFT_31439. Alternatively: Isocitrate + NAD+ <=> 2-Oxoglutarate + CO2 + NADH + H+ (R00709, EC 1.1.1.41). Catalysed by isocitrate dehydrogenase (NAD+): TRAVEDRAFT_118212, TRAVEDRAFT_27411.
Step 4: 2-Oxoglutarate + Enzyme N6-(lipoyl)lysine => [Dihydrolipoyllysine-residue succinyltransferase] S-succinyldihydrolipoyllysine. 2-Oxoglutarate + Thiamin diphosphate <=> 3-Carboxy-1-hydroxypropyl-ThPP + CO2 (R00621, EC 1.2.4.2). Catalysed by 2-oxoglutarate dehydrogenase E1 component: TRAVEDRAFT_152358, TRAVEDRAFT_58092. Then: 3-Carboxy-1-hydroxypropyl-ThPP + Enzyme N6-(lipoyl)lysine <=> [Dihydrolipoyllysine-residue succinyltransferase] S-succinyldihydrolipoyllysine + Thiamin diphosphate (R03316, EC 1.2.4.2). Catalysed by 2-oxoglutarate dehydrogenase E1 component: TRAVEDRAFT_152358, TRAVEDRAFT_58092. Alternatively: 2-Oxoglutarate + Enzyme N6-(lipoyl)lysine <=> [Dihydrolipoyllysine-residue succinyltransferase] S-succinyldihydrolipoyllysine + CO2 (R01700, EC 1.2.4.2). Catalysed by 2-oxoglutarate dehydrogenase E1 component: TRAVEDRAFT_152358, TRAVEDRAFT_58092.
Step 5: [Dihydrolipoyllysine-residue succinyltransferase] S-succinyldihydrolipoyllysine => Succinyl-CoA + Enzyme N6-(dihydrolipoyl)lysine. Succinyl-CoA + Enzyme N6-(dihydrolipoyl)lysine <=> CoA + [Dihydrolipoyllysine-residue succinyltransferase] S-succinyldihydrolipoyllysine (R02570, EC 2.3.1.61). Catalysed by 2-oxoglutarate dehydrogenase E2 component (dihydrolipoamide succinyltransferase): TRAVEDRAFT_30906.
Step 6: Enzyme N6-(dihydrolipoyl)lysine => Enzyme N6-(lipoyl)lysine. Enzyme N6-(dihydrolipoyl)lysine + NAD+ <=> Enzyme N6-(lipoyl)lysine + NADH + H+ (R07618, EC 1.8.1.4). Catalysed by dihydrolipoyl dehydrogenase: TRAVEDRAFT_127790.
Step 7: Succinyl-CoA <=> Succinate. GTP + Succinate + CoA <=> GDP + Orthophosphate + Succinyl-CoA (R00432, EC 6.2.1.4). Catalysed by succinyl-CoA synthetase alpha subunit: TRAVEDRAFT_41748; succinyl-CoA synthetase beta subunit: TRAVEDRAFT_158886. Alternatively: ITP + Succinate + CoA <=> IDP + Orthophosphate + Succinyl-CoA (R00727, EC 6.2.1.4). Catalysed by succinyl-CoA synthetase alpha subunit: TRAVEDRAFT_41748; succinyl-CoA synthetase beta subunit: TRAVEDRAFT_158886.
Step 8: Succinate <=> Fumarate. Quinone + Succinate <=> Hydroquinone + Fumarate (R02164, EC 1.3.5.1). Catalysed by succinate dehydrogenase (ubiquinone) flavoprotein subunit: TRAVEDRAFT_28260; succinate dehydrogenase (ubiquinone) iron-sulfur subunit: TRAVEDRAFT_66104; succinate dehydrogenase (ubiquinone) cytochrome b560 subunit: TRAVEDRAFT_59445; succinate dehydrogenase (ubiquinone) membrane anchor subunit: TRAVEDRAFT_50112.
Step 9: Fumarate <=> (S)-Malate. (S)-Malate <=> Fumarate + H2O (R01082, EC 4.2.1.2). Catalysed by fumarate hydratase, class II: TRAVEDRAFT_110343.
Step 10: (S)-Malate <=> Oxaloacetate. (S)-Malate + NAD+ <=> Oxaloacetate + NADH + H+ (R00342, EC 1.1.1.37). Catalysed by malate dehydrogenase: TRAVEDRAFT_144781, TRAVEDRAFT_64103.

[Reaction sequence 4]
Step 1: Acetyl-CoA + Oxaloacetate <=> Citrate. Reaction R00351 (TRAVEDRAFT_29634, TRAVEDRAFT_48824), as in step 1 of reaction sequence 3.
Step 2: Citrate => cis-Aconitate. Reaction R01325 (TRAVEDRAFT_170534), as in step 2 of reaction sequence 3.
Step 3: cis-Aconitate => Isocitrate. Reaction R01900 (TRAVEDRAFT_170534), as in step 2 of reaction sequence 3.
Step 4: Isocitrate => Glyoxylate. Isocitrate <=> Succinate + Glyoxylate (R00479, EC 4.1.3.1). Catalysed by isocitrate/methylisocitrate lyase: TRAVEDRAFT_157876, TRAVEDRAFT_166243.
Step 5: Acetyl-CoA + Glyoxylate <=> (S)-Malate. (S)-Malate + CoA <=> Acetyl-CoA + H2O + Glyoxylate (R00472, EC 2.3.3.9). Catalysed by malate synthase: TRAVEDRAFT_56326.
Step 6: (S)-Malate <=> Oxaloacetate. Reaction R00342 (TRAVEDRAFT_144781, TRAVEDRAFT_64103), as in step 10 of reaction sequence 3.

[Reaction sequence 5]
Step 1: Glycine + Lipoylprotein <=> [Protein]-S8-aminomethyldihydrolipoyllysine + CO2 (R03425, EC 1.4.4.2). Catalysed by glycine cleavage system P protein (glycine dehydrogenase): TRAVEDRAFT_68131.
Step 2: [Protein]-S8-aminomethyldihydrolipoyllysine + Tetrahydrofolate <=> Dihydrolipoylprotein + 5,10-Methylenetetrahydrofolate + Ammonia (R04125, EC 2.1.2.10). Catalysed by glycine cleavage system T protein (aminomethyltransferase): TRAVEDRAFT_71817.
Step 3: Dihydrolipoylprotein => Lipoylprotein. Dihydrolipoylprotein + NAD+ <=> Lipoylprotein + NADH + H+ (R03815, EC 1.8.1.4). Catalysed by dihydrolipoyl dehydrogenase: TRAVEDRAFT_127790.
Step 4: From the substrate of step 2: Glycine + Tetrahydrofolate => Ammonia + 5,10-Methylenetetrahydrofolate. Glycine + Tetrahydrofolate + NAD+ <=> 5,10-Methylenetetrahydrofolate + Ammonia + CO2 + NADH + H+ (R01221, EC 1.4.1.27). Catalysed by glycine cleavage system P protein (glycine dehydrogenase): TRAVEDRAFT_68131; dihydrolipoyl dehydrogenase: TRAVEDRAFT_127790; glycine cleavage system T protein (aminomethyltransferase): TRAVEDRAFT_71817; glycine cleavage system H protein: TRAVEDRAFT_158632.

[Reaction sequence 6 (genes listed for only part of it)]
Step 1: CO2 + D-Ribulose 1,5-bisphosphate => 3-Phospho-D-glycerate. Reaction R00024.
Step 2: 3-Phospho-D-glycerate <=> 3-Phospho-D-glyceroyl phosphate. Reaction R01512 (TRAVEDRAFT_146294), as in step 7 of reaction sequence 2.
Step 3: 3-Phospho-D-glyceroyl phosphate <=> D-Glyceraldehyde 3-phosphate. Reaction R01061 (TRAVEDRAFT_30062), as in step 6 of reaction sequence 2.
Step 4: D-Glyceraldehyde 3-phosphate <=> Glycerone phosphate. Reaction R01015 (TRAVEDRAFT_171695), as in step 5 of reaction sequence 2.
Step 5: D-Glyceraldehyde 3-phosphate + Glycerone phosphate <=> D-Fructose 1,6-bisphosphate. Reaction R01068 (TRAVEDRAFT_147704, TRAVEDRAFT_31116), as in step 4 of reaction sequence 2.
Step 6: D-Fructose 1,6-bisphosphate => D-Fructose 6-phosphate. D-Fructose 1,6-bisphosphate + H2O <=> D-Fructose 6-phosphate + Orthophosphate (R00762, EC 3.1.3.11). Catalysed by fructose-1,6-bisphosphatase I: TRAVEDRAFT_70572.
Step 7: D-Fructose 6-phosphate + D-Glyceraldehyde 3-phosphate <=> D-Erythrose 4-phosphate + D-Xylulose 5-phosphate. Reaction R01067 (TRAVEDRAFT_64053), as in step 8 of reaction sequence 1.
Step 8: D-Erythrose 4-phosphate + Glycerone phosphate => Sedoheptulose 1,7-bisphosphate. Sedoheptulose 1,7-bisphosphate <=> Glycerone phosphate + D-Erythrose 4-phosphate (R01829, EC 4.1.2.13). Catalysed by fructose-bisphosphate aldolase, class II: TRAVEDRAFT_147704, TRAVEDRAFT_31116.
Step 9: From the product of step 7: D-Erythrose 4-phosphate + D-Fructose 6-phosphate <=> Sedoheptulose 7-phosphate + D-Glyceraldehyde 3-phosphate. Reaction R08575 (TRAVEDRAFT_111781, TRAVEDRAFT_30435, TRAVEDRAFT_32599, TRAVEDRAFT_54781), as in step 7 of reaction sequence 1.
Step 10: From the product of step 8: Sedoheptulose 1,7-bisphosphate => Sedoheptulose 7-phosphate. Reaction R01845.
Step 11: Sedoheptulose 7-phosphate + D-Glyceraldehyde 3-phosphate <=> D-Ribose 5-phosphate + D-Xylulose 5-phosphate. Reaction R01641 (TRAVEDRAFT_64053), as in step 6 of reaction sequence 1.
Step 12: D-Ribose 5-phosphate <=> D-Ribulose 5-phosphate. Reaction R01056 (TRAVEDRAFT_172153), as in step 5 of reaction sequence 1.
Step 13: From the product of step 11: D-Xylulose 5-phosphate <=> D-Ribulose 5-phosphate. Reaction R01529 (TRAVEDRAFT_158451), as in step 4 of reaction sequence 1.
Step 14: D-Ribulose 5-phosphate => D-Ribulose 1,5-bisphosphate. Reaction R01523.

[Reaction sequence 7 (genes listed for only part of it)]
Step 1: D-Ribulose 1,5-bisphosphate => 2-Phosphoglycolate + 3-Phospho-D-glycerate. Reaction R03140.
Step 2: 2-Phosphoglycolate => Glycolate. Reaction R01334.
Step 3: Glycolate + Oxygen => Glyoxylate + Hydrogen peroxide. Reaction R00475.
Step 4: Hydrogen peroxide => Oxygen. 2 Hydrogen peroxide <=> Oxygen + 2 H2O (R00009, EC 1.11.1.6). Catalysed by catalase: TRAVEDRAFT_133329, TRAVEDRAFT_152398, TRAVEDRAFT_158944.
Step 5: From the product of step 3: Glyoxylate + L-Glutamate => 2-Oxoglutarate + Glycine. Glycine + 2-Oxoglutarate <=> Glyoxylate + L-Glutamate (R00372, EC 2.6.1.44). Catalysed by alanine-glyoxylate transaminase / serine-glyoxylate transaminase / serine-pyruvate transaminase: TRAVEDRAFT_29244.
Alternative to step 5: Glyoxylate => Glycine. L-Alanine + Glyoxylate <=> Pyruvate + Glycine (R00369, EC 2.6.1.44). Catalysed by alanine-glyoxylate transaminase / serine-glyoxylate transaminase / serine-pyruvate transaminase: TRAVEDRAFT_29244.
Step 6: Glycine => L-Serine. 5,10-Methylenetetrahydrofolate + Glycine + H2O <=> Tetrahydrofolate + L-Serine (R00945, EC 2.1.2.1). Catalysed by glycine hydroxymethyltransferase: TRAVEDRAFT_157272.
Step 7: L-Serine + Glyoxylate <=> Hydroxypyruvate + Glycine (R00588, EC 2.6.1.45). Catalysed by alanine-glyoxylate transaminase / serine-glyoxylate transaminase / serine-pyruvate transaminase: TRAVEDRAFT_29244.
Step 8: Hydroxypyruvate => D-Glycerate. Reaction R01388 or R01392.
Step 9: D-Glycerate => 3-Phospho-D-glycerate. ATP + D-Glycerate <=> ADP + 3-Phospho-D-glycerate (R01514, EC 2.7.1.31). Catalysed by D-glycerate 3-kinase: TRAVEDRAFT_154346.
Step 10: From the product of step 7: Glycine => Ammonia. Reaction R01221 (TRAVEDRAFT_68131, TRAVEDRAFT_127790, TRAVEDRAFT_71817, TRAVEDRAFT_158632), as in step 4 of reaction sequence 5.

[Reaction sequence 8 (genes listed for only part of it)]
Step 1: 3-Phospho-D-glycerate => 3-Phosphonooxypyruvate. 3-Phospho-D-glycerate + NAD+ <=> 3-Phosphonooxypyruvate + NADH + H+ (R01513, EC 1.1.1.95). Catalysed by D-3-phosphoglycerate dehydrogenase / 2-oxoglutarate reductase: TRAVEDRAFT_62115.
Step 2: 3-Phosphonooxypyruvate => O-Phospho-L-serine. O-Phospho-L-serine + 2-Oxoglutarate <=> 3-Phosphonooxypyruvate + L-Glutamate (R04173, EC 2.6.1.52). Catalysed by phosphoserine aminotransferase: TRAVEDRAFT_156844.
Step 3: O-Phospho-L-serine => L-Serine. Reaction R00582.

[Reaction sequence 9 (genes listed for only part of it)]
Step 1: Phosphoenolpyruvate => Oxaloacetate. Reaction R00345.
Step 2: Oxaloacetate <=> L-Aspartate. L-Aspartate + 2-Oxoglutarate <=> Oxaloacetate + L-Glutamate (R00355, EC 2.6.1.1). Catalysed by aspartate aminotransferase, cytoplasmic: TRAVEDRAFT_145091; aspartate aminotransferase, mitochondrial: TRAVEDRAFT_109115.
Step 3: L-Aspartate <=> Oxaloacetate. Reaction R00355 (TRAVEDRAFT_145091, TRAVEDRAFT_109115), as in step 2 of reaction sequence 9.
Step 4: Oxaloacetate => Phosphoenolpyruvate. ATP + Oxaloacetate <=> ADP + Phosphoenolpyruvate + CO2 (R00341, EC 4.1.1.49). Catalysed by phosphoenolpyruvate carboxykinase (ATP): TRAVEDRAFT_69281.

[Further reactions]
3-Hydroxypropionyl-CoA => Propenoyl-CoA. 3-Hydroxypropionyl-CoA <=> Propenoyl-CoA + H2O (R03045, EC 4.2.1.17, 4.2.1.-). Catalysed by enoyl-CoA hydratase: TRAVEDRAFT_74886; multifunctional beta-oxidation protein: TRAVEDRAFT_125356.
Crotonoyl-CoA <=> (S)-3-Hydroxybutanoyl-CoA. (S)-3-Hydroxybutanoyl-CoA <=> Crotonoyl-CoA + H2O (R03026, EC 4.2.1.17). Catalysed by enoyl-CoA hydratase: TRAVEDRAFT_74886.
Acetoacetyl-CoA <=> Acetyl-CoA. 2 Acetyl-CoA <=> CoA + Acetoacetyl-CoA (R00238, EC 2.3.1.9). Catalysed by acetyl-CoA C-acetyltransferase: TRAVEDRAFT_116179.
Pyruvate => Oxaloacetate. ATP + Pyruvate + HCO3- <=> ADP + Orthophosphate + Oxaloacetate (R00344, EC 6.4.1.1). Catalysed by pyruvate carboxylase: TRAVEDRAFT_22061, TRAVEDRAFT_72201.
Pyruvate <=> L-Alanine. L-Alanine + 2-Oxoglutarate <=> Pyruvate + L-Glutamate (R00258, EC 2.6.1.2). Catalysed by alanine transaminase: TRAVEDRAFT_133775.
Acetate => Acetyl-CoA. ATP + Acetate + CoA <=> AMP + Diphosphate + Acetyl-CoA (R00235, EC 6.2.1.1). Catalysed by acetyl-CoA synthetase: TRAVEDRAFT_67500.
Propanoyl-CoA => Propenoyl-CoA. Propanoyl-CoA + Oxygen <=> Propenoyl-CoA + Hydrogen peroxide (R12356, EC 1.3.3.6). Catalysed by acyl-CoA oxidase: TRAVEDRAFT_133733, TRAVEDRAFT_170256, TRAVEDRAFT_23749, TRAVEDRAFT_26215, TRAVEDRAFT_55970.
Glycerone => Glycerone phosphate. ATP + Glycerone <=> ADP + Glycerone phosphate (R01011, EC 2.7.1.29). Catalysed by triose/dihydroxyacetone kinase / FAD-AMP lyase (cyclizing): TRAVEDRAFT_168593.
(S)-Malate <=> Pyruvate + CO2. (S)-Malate + NADP+ <=> Pyruvate + CO2 + NADPH + H+ (R00216, EC 1.1.1.40). Catalysed by malate dehydrogenase (oxaloacetate-decarboxylating)(NADP+): TRAVEDRAFT_172494.
O-Acetyl-L-serine + Hydrogen sulfide => L-Cysteine. O-Acetyl-L-serine + Hydrogen sulfide <=> L-Cysteine + Acetate (R00897, EC 2.5.1.47). Catalysed by cysteine synthase: TRAVEDRAFT_26407, TRAVEDRAFT_56075; O-acetylhomoserine/O-acetylserine sulfhydrylase: TRAVEDRAFT_24316, TRAVEDRAFT_53371, TRAVEDRAFT_61195.
D-Ribose 5-phosphate <=> 5-Phospho-alpha-D-ribose 1-diphosphate. ATP + D-Ribose 5-phosphate <=> AMP + 5-Phospho-alpha-D-ribose 1-diphosphate (R01049, EC 2.7.6.1). Catalysed by ribose-phosphate pyrophosphokinase: TRAVEDRAFT_120502, TRAVEDRAFT_25760.
Pyruvate => Acetyl-CoA. Pyruvate + CoA + NAD+ <=> Acetyl-CoA + CO2 + NADH + H+ (R00209, EC 1.2.1.104). Catalysed by pyruvate dehydrogenase E1 component subunit alpha: TRAVEDRAFT_27891; pyruvate dehydrogenase E1 component subunit beta: TRAVEDRAFT_116783; dihydrolipoyl dehydrogenase: TRAVEDRAFT_127790; pyruvate dehydrogenase E2 component (dihydrolipoyllysine-residue acetyltransferase): TRAVEDRAFT_139210.
Butanoyl-CoA => Crotonoyl-CoA. Butanoyl-CoA + FAD <=> FADH2 + Crotonoyl-CoA (R01175, EC 1.3.3.6). Catalysed by acyl-CoA oxidase: TRAVEDRAFT_133733, TRAVEDRAFT_170256, TRAVEDRAFT_23749, TRAVEDRAFT_26215, TRAVEDRAFT_55970.
(S)-3-Hydroxybutanoyl-CoA <=> Acetoacetyl-CoA. (S)-3-Hydroxybutanoyl-CoA + NADP+ <=> Acetoacetyl-CoA + NADPH + H+ (R01976, EC 1.1.1.157). Catalysed by 3-hydroxybutyryl-CoA dehydrogenase: TRAVEDRAFT_31193.
2-Oxoglutarate => Succinyl-CoA. 2-Oxoglutarate + CoA + NAD+ <=> Succinyl-CoA + CO2 + NADH + H+ (R08549, EC 1.2.1.105). Catalysed by 2-oxoglutarate dehydrogenase E1 component: TRAVEDRAFT_152358, TRAVEDRAFT_58092; dihydrolipoyl dehydrogenase: TRAVEDRAFT_127790; 2-oxoglutarate dehydrogenase E2 component (dihydrolipoamide succinyltransferase): TRAVEDRAFT_30906.
alpha-D-Glucose 6-phosphate <=> beta-D-Fructose 6-phosphate (R02740, EC 5.3.1.9). Catalysed by glucose-6-phosphate isomerase: TRAVEDRAFT_171831.
L-Serine => Ammonia + Pyruvate. L-Serine <=> Pyruvate + Ammonia (R00220, EC 4.3.1.17, 4.3.1.19). Catalysed by threonine dehydratase: TRAVEDRAFT_160600; L-serine/L-threonine ammonia-lyase: TRAVEDRAFT_120300, TRAVEDRAFT_36244.
D-Gluconic acid => 6-Phospho-D-gluconate. ATP + D-Gluconic acid <=> ADP + 6-Phospho-D-gluconate (R01737, EC 2.7.1.12). Catalysed by gluconokinase: TRAVEDRAFT_141122.
Formaldehyde => Formate. S-(Hydroxymethyl)glutathione + NAD+ <=> S-Formylglutathione + NADH + H+ (R06983, EC 1.1.1.284). Catalysed by S-(hydroxymethyl)glutathione dehydrogenase / alcohol dehydrogenase: TRAVEDRAFT_18373.
Formamide => Formate + Ammonia. Formamide + H2O <=> Formate + Ammonia (R00524, EC 3.5.1.49). Catalysed by formamidase: TRAVEDRAFT_48950.
D-Glucono-1,5-lactone => D-Gluconic acid. D-Glucono-1,5-lactone + H2O <=> D-Gluconic acid (R01519, EC 3.1.1.17). Catalysed by gluconolactonase: TRAVEDRAFT_50621.

This pathway is Carbon metabolism - Trametes versicolor.
KEGG pathway tvs01200
Class: Pathway map

[Modules complete in this genome]
Citrate cycle, first carbon oxidation, oxaloacetate => 2-oxoglutarate (M00010)
Citrate cycle, second carbon oxidation, 2-oxoglutarate => oxaloacetate (M00011)
Glyoxylate cycle (M00012)
Glycolysis, core module involving three-carbon compounds (M00002)
Pentose phosphate pathway (Pentose phosphate cycle) (M00004)
PRPP biosynthesis, ribose-5P => PRPP (M00005)
Pentose phosphate pathway, oxidative phase, glucose-6P => ribulose-5P (M00006)
Glycolysis (Embden-Meyerhof pathway), glucose => pyruvate (M00001)
Pentose phosphate pathway, non-oxidative phase, fructose-6P => ribose-5P (M00007)
Citrate cycle (TCA cycle, Krebs cycle) (M00009)
Glycine cleavage system (M00621)
Pyruvate oxidation, pyruvate => acetyl-CoA (M00307)
